# Cardiolipin Biosynthesis CL(i-14:0/a-13:0/i-21:0/i-24:0)[rac] (SMP0590051)

Organism: Rattus norvegicus
Category: Metabolite Pathway / Metabolic
Propagated by homology from SMP0359088

## Description
Cardiolipin (CL) is an important component of the inner mitochondrial membrane where it constitutes about 20% of the total lipid composition. It is essential for the optimal function of numerous enzymes that are involved in mitochondrial energy metabolism (Wikipedia). Cardiolipin biosynthesis occurs mainly in the mitochondria, but there also exists an alternative synthesis route for CDP-diacylglycerol that takes place in the endoplasmic reticulum. This second route may supplement this pathway. All membrane-localized enzymes are coloured dark green in the image. First, dihydroxyacetone phosphate (or glycerone phosphate) from glycolysis is used by the cytosolic enzyme glycerol-3-phosphate dehydrogenase [NAD(+)] to synthesize sn-glycerol 3-phosphate. Second, the mitochondrial outer membrane enzyme glycerol-3-phosphate acyltransferase esterifies an acyl-group to the sn-1 position of sn-glycerol 3-phosphate to form 1-acyl-sn-glycerol 3-phosphate (lysophosphatidic acid or LPA). Third, the enzyme 1-acyl-sn-glycerol-3-phosphate acyltransferase converts LPA into phosphatidic acid (PA or 1,2-diacyl-sn-glycerol 3-phosphate) by esterifying an acyl-group to the sn-2 position of the glycerol backbone. PA is then transferred to the inner mitochondrial membrane to continue cardiolipin synthesis. Fourth, magnesium-dependent phosphatidate cytidylyltransferase catalyzes the conversion of PA into CDP-diacylglycerol. Fifth, CDP-diacylglycerol--glycerol-3-phosphate 3-phosphatidyltransferase synthesizes phosphatidylglycerophosphate (PGP). Sixth, phosphatidylglycerophosphatase and protein-tyrosine phosphatase dephosphorylates PGP to form phosphatidylglycerol (PG). Last, cardiolipin synthase catalyzes the synthesis of cardiolipin by transferring a phosphatidyl group from a second CDP-diacylglycerol to PG. It requires a divalent metal cation cofactor.

## References
PMID 15057822, PMID 22673903, PMID 15489334, PMID 15632090